A KEGG organism pathway
Organism: Caenibius tardaugens (Prokaryotes > Bacteria > Alphaproteobacteria > Caenibius) (part 3 of 8)
Genes are placed on KEGG's reference pathway by orthology. The organism may not use every step.

[Reaction sequence 24]
(1) D-Fructose 6-phosphate + D-Glyceraldehyde 3-phosphate <=> D-Erythrose 4-phosphate + D-Xylulose 5-phosphate (R01067, EC 2.2.1.1). Catalysed by transketolase: tkt (EGO55_16705).
(2) D-Erythrose 4-phosphate + D-Fructose 6-phosphate <=> Sedoheptulose 7-phosphate + D-Glyceraldehyde 3-phosphate. Sedoheptulose 7-phosphate + D-Glyceraldehyde 3-phosphate <=> D-Erythrose 4-phosphate + D-Fructose 6-phosphate (R08575, EC 2.2.1.2). Catalysed by transaldolase: fsa (EGO55_00425).
(3) Sedoheptulose 7-phosphate + D-Glyceraldehyde 3-phosphate <=> D-Ribose 5-phosphate + D-Xylulose 5-phosphate (R01641, EC 2.2.1.1). Catalysed by transketolase: tkt.
(4) D-Xylulose 5-phosphate <=> D-Ribulose 5-phosphate. D-Ribulose 5-phosphate <=> D-Xylulose 5-phosphate (R01529, EC 5.1.3.1). Catalysed by ribulose-phosphate 3-epimerase: EGO55_09330.
(5) D-Ribulose 5-phosphate <=> D-Ribose 5-phosphate. D-Ribose 5-phosphate <=> D-Ribulose 5-phosphate (R01056, EC 5.3.1.6). Catalysed by ribose 5-phosphate isomerase B: rpiB (EGO55_17920).

[Reaction sequence 25]
(1) Pantothenate <=> D-4'-Phosphopantothenate. ATP + Pantothenate <=> ADP + D-4'-Phosphopantothenate (R03018, EC 2.7.1.33). Catalysed by type III pantothenate kinase: EGO55_20060.
(2) D-4'-Phosphopantothenate <=> (R)-4'-Phosphopantothenoyl-L-cysteine. CTP + D-4'-Phosphopantothenate + L-Cysteine <=> CMP + Diphosphate + (R)-4'-Phosphopantothenoyl-L-cysteine (R04231, EC 6.3.2.5). Catalysed by phosphopantothenoylcysteine decarboxylase / phosphopantothenate---cysteine ligase: EGO55_11795.
(3) (R)-4'-Phosphopantothenoyl-L-cysteine <=> Pantetheine 4'-phosphate. (R)-4'-Phosphopantothenoyl-L-cysteine <=> Pantetheine 4'-phosphate + CO2 (R03269, EC 4.1.1.36). Catalysed by phosphopantothenoylcysteine decarboxylase / phosphopantothenate---cysteine ligase: EGO55_11795.
(4) Pantetheine 4'-phosphate <=> Dephospho-CoA. ATP + Pantetheine 4'-phosphate <=> Diphosphate + Dephospho-CoA (R03035, EC 2.7.7.3). Catalysed by pantetheine-phosphate adenylyltransferase: EGO55_17860.
(5) Dephospho-CoA <=> CoA. ATP + Dephospho-CoA <=> ADP + CoA (R00130, EC 2.7.1.24). Catalysed by dephospho-CoA kinase: EGO55_08585.

[Reaction sequence 26]
(1) Pimeloyl-[acyl-carrier protein] <=> 8-Amino-7-oxononanoate. Pimeloyl-[acyl-carrier protein] + L-Alanine <=> 8-Amino-7-oxononanoate + Acyl-carrier protein + CO2 (R10124, EC 2.3.1.47). Catalysed by 8-amino-7-oxononanoate synthase: EGO55_16565.
(2) New starting compound: Pimeloyl-CoA <=> 8-Amino-7-oxononanoate. Pimeloyl-CoA + L-Alanine <=> 8-Amino-7-oxononanoate + CoA + CO2 (R03210, EC 2.3.1.47). Catalysed by 8-amino-7-oxononanoate synthase: EGO55_16565.
(3) 8-Amino-7-oxononanoate <=> 7,8-Diaminononanoate. S-Adenosyl-L-methionine + 8-Amino-7-oxononanoate <=> S-Adenosyl-4-methylthio-2-oxobutanoate + 7,8-Diaminononanoate (R03231, EC 2.6.1.62). Catalysed by adenosylmethionine---8-amino-7-oxononanoate aminotransferase: EGO55_16575.
(4) 7,8-Diaminononanoate <=> Dethiobiotin. ATP + 7,8-Diaminononanoate + CO2 <=> ADP + Orthophosphate + Dethiobiotin (R03182, EC 6.3.3.3). Catalysed by dethiobiotin synthetase: bioD (EGO55_16570).
(5) Dethiobiotin <=> Biotin. Dethiobiotin + Sulfur donor + 2 S-Adenosyl-L-methionine + 2 e- + 2 H+ <=> Biotin + 2 L-Methionine + 2 5'-Deoxyadenosine (R01078, EC 2.8.1.6). Catalysed by biotin synthase: bioB (EGO55_02000).

[Reaction sequence 27]
(1) GTP <=> (8S)-3',8-Cyclo-7,8-dihydroguanosine 5'-triphosphate. GTP + S-Adenosyl-L-methionine + Reduced acceptor <=> (8S)-3',8-Cyclo-7,8-dihydroguanosine 5'-triphosphate + 5'-Deoxyadenosine + L-Methionine + Acceptor (R09394, EC 4.1.99.22). Catalysed by GTP 3',8-cyclase: moaA (EGO55_14990).
(2) (8S)-3',8-Cyclo-7,8-dihydroguanosine 5'-triphosphate <=> Precursor Z. (8S)-3',8-Cyclo-7,8-dihydroguanosine 5'-triphosphate + H2O <=> Precursor Z + Diphosphate (R11372, EC 4.6.1.17). Catalysed by cyclic pyranopterin monophosphate synthase: moaC (EGO55_19995).
(3) Precursor Z <=> Molybdopterin. Precursor Z + 2 Thiocarboxy-[sulfur-carrier protein] <=> Molybdopterin + 2 Sulfur-carrier protein (R09395, EC 2.8.1.12). Catalysed by molybdopterin synthase catalytic subunit: EGO55_15000.
(4) Molybdopterin <=> Adenylated molybdopterin. ATP + Molybdopterin <=> Diphosphate + Adenylated molybdopterin (R09726, EC 2.7.7.75). Catalysed by molybdopterin adenylyltransferase: moaB (EGO55_20360).
(5) Adenylated molybdopterin <=> Molybdoenzyme molybdenum cofactor. Adenylated molybdopterin + Molybdate <=> Molybdoenzyme molybdenum cofactor + AMP + H2O (R09735, EC 2.10.1.1). Catalysed by molybdopterin molybdotransferase: EGO55_20000.

[Reaction sequence 28]
(1) IMP <=> N6-(1,2-Dicarboxyethyl)-AMP. GTP + IMP + L-Aspartate <=> GDP + Orthophosphate + N6-(1,2-Dicarboxyethyl)-AMP (R01135, EC 6.3.4.4). Catalysed by adenylosuccinate synthase: EGO55_14770.
(2) N6-(1,2-Dicarboxyethyl)-AMP <=> AMP. N6-(1,2-Dicarboxyethyl)-AMP <=> Fumarate + AMP (R01083, EC 4.3.2.2). Catalysed by adenylosuccinate lyase: EGO55_01515.
(3) AMP <=> ADP. ATP + AMP <=> 2 ADP (R00127, EC 2.7.4.3). Catalysed by adenylate kinase: EGO55_01035.
(4) ADP <=> ATP. ATP + NDP <=> ADP + Nucleoside triphosphate (R00331, EC 2.7.4.6). Catalysed by nucleoside-diphosphate kinase: EGO55_16480.

[Reaction sequence 29]
(1) beta-D-Glucose 6-phosphate <=> D-Glucono-1,5-lactone 6-phosphate. beta-D-Glucose 6-phosphate + NADP+ <=> D-Glucono-1,5-lactone 6-phosphate + NADPH + H+ (R02736, EC 1.1.1.363, 1.1.1.49). Catalysed by glucose-6-phosphate 1-dehydrogenase: zwf (EGO55_12580).
(2) D-Glucono-1,5-lactone 6-phosphate <=> 6-Phospho-D-gluconate. D-Glucono-1,5-lactone 6-phosphate + H2O <=> 6-Phospho-D-gluconate (R02035, EC 3.1.1.31). Catalysed by 6-phosphogluconolactonase: EGO55_07435.
(3) 6-Phospho-D-gluconate <=> 2-Dehydro-3-deoxy-6-phospho-D-gluconate. 6-Phospho-D-gluconate <=> 2-Dehydro-3-deoxy-6-phospho-D-gluconate + H2O (R02036, EC 4.2.1.12). Catalysed by phosphogluconate dehydratase: EGO55_12575.
(4) 2-Dehydro-3-deoxy-6-phospho-D-gluconate <=> D-Glyceraldehyde 3-phosphate + Pyruvate (R05605, EC 4.1.2.14). Catalysed by 2-dehydro-3-deoxyphosphogluconate aldolase / (4S)-4-hydroxy-2-oxoglutarate aldolase: eda (EGO55_12565).

[Reaction sequence 30]
(1) Glycine + Lipoylprotein <=> [Protein]-S8-aminomethyldihydrolipoyllysine + CO2 (R03425, EC 1.4.4.2). Catalysed by glycine cleavage system P protein (glycine dehydrogenase) subunit 1: EGO55_11060; glycine cleavage system P protein (glycine dehydrogenase) subunit 2: EGO55_11065.
(2) [Protein]-S8-aminomethyldihydrolipoyllysine + Tetrahydrofolate <=> Dihydrolipoylprotein + 5,10-Methylenetetrahydrofolate + Ammonia (R04125, EC 2.1.2.10). Catalysed by glycine cleavage system T protein (aminomethyltransferase): gcvT (EGO55_11050).
(3) Dihydrolipoylprotein <=> Lipoylprotein. Dihydrolipoylprotein + NAD+ <=> Lipoylprotein + NADH + H+ (R03815, EC 1.8.1.4). Catalysed by dihydrolipoyl dehydrogenase: lpdA.
(4) From the substrate of step 2: Glycine + Tetrahydrofolate <=> Ammonia + 5,10-Methylenetetrahydrofolate. Glycine + Tetrahydrofolate + NAD+ <=> 5,10-Methylenetetrahydrofolate + Ammonia + CO2 + NADH + H+ (R01221, EC 1.4.1.27). Catalysed by glycine cleavage system P protein (glycine dehydrogenase) subunit 1: EGO55_11060; glycine cleavage system P protein (glycine dehydrogenase) subunit 2: EGO55_11065; dihydrolipoyl dehydrogenase: lpdA; glycine cleavage system T protein (aminomethyltransferase): gcvT; glycine cleavage system H protein: gcvH (EGO55_11055).

[Reaction sequence 31]
(1) Catechol <=> cis,cis-Muconate. Catechol + Oxygen <=> cis,cis-Muconate (R00817, EC 1.13.11.1). Catalysed by catechol 1,2-dioxygenase: EGO55_05745.
(2) cis,cis-Muconate <=> (S)-5-Oxo-2,5-dihydrofuran-2-acetate (R06989, EC 5.5.1.1). Catalysed by muconate cycloisomerase: EGO55_05735.
(3) (S)-5-Oxo-2,5-dihydrofuran-2-acetate <=> 2-Oxo-2,3-dihydrofuran-5-acetate (R06990, EC 5.3.3.4). Catalysed by muconolactone D-isomerase: catC (EGO55_05740).
(4) 2-Oxo-2,3-dihydrofuran-5-acetate <=> 3-Oxoadipate. 2-Oxo-2,3-dihydrofuran-5-acetate + H2O <=> 3-Oxoadipate (R02991, EC 3.1.1.24). Catalysed by 3-oxoadipate enol-lactonase: pcaD (EGO55_05765).

[Reaction sequence 32 (genes listed for only part of it)]
(1) Acetyl-CoA <=> Malonyl-CoA. ATP + Acetyl-CoA + HCO3- <=> ADP + Orthophosphate + Malonyl-CoA (R00742, EC 6.4.1.2). Catalysed by acetyl-CoA carboxylase, biotin carboxylase subunit: accC (EGO55_15160); acetyl-CoA carboxylase carboxyl transferase subunit alpha: EGO55_01965; acetyl-CoA carboxylase carboxyl transferase subunit beta: EGO55_01560; acetyl-CoA carboxylase biotin carboxyl carrier protein: EGO55_15165; acetyl-CoA/propionyl-CoA/long-chain acyl-CoA carboxylase, biotin carboxylase, biotin carboxyl carrier protein: EGO55_06365.
(2) Malonyl-CoA <=> Malonyl-[acyl-carrier protein]. Malonyl-CoA + Acyl-carrier protein <=> CoA + Malonyl-[acyl-carrier protein] (R01626, EC 2.3.1.39). Catalysed by [acyl-carrier-protein] S-malonyltransferase: fabD (EGO55_01305).
(3) From the substrate of step 1: Acetyl-CoA <=> Acetyl-[acyl-carrier protein]. Reaction R01624. No gene is listed for this step.
(4) Acetyl-[acyl-carrier protein] + Malonyl-[acyl-carrier protein] <=> Acetoacetyl-[acp]. Reaction R04355 (fabF), as in step 1 of reaction sequence 1.
  Alternative to steps 3-4: Acetyl-CoA + Malonyl-[acyl-carrier protein] <=> Acetoacetyl-[acp]. Acetyl-CoA + Malonyl-[acyl-carrier protein] <=> Acetoacetyl-[acp] + CoA + CO2 (R10707, EC 2.3.1.180). Catalysed by 3-oxoacyl-[acyl-carrier-protein] synthase III: EGO55_00355.

[Reaction sequence 33]
(1) Octanoyl-[acp] <=> [Lipoyl-carrier protein E2]-N6-octanoyl-L-lysine. Octanoyl-[acp] + Lipoyl-carrier protein E2 <=> [Lipoyl-carrier protein E2]-N6-octanoyl-L-lysine + Acyl-carrier protein (R12427, EC 2.3.1.181). Catalysed by lipoyl(octanoyl) transferase: lipB (EGO55_12475).
(2) [Lipoyl-carrier protein E2]-N6-octanoyl-L-lysine <=> Enzyme N6-(dihydrolipoyl)lysine. [Lipoyl-carrier protein E2]-N6-octanoyl-L-lysine + [Fe-S] cluster scaffold protein carrying a [4Fe-4S]2+ cluster + 2 S-Adenosyl-L-methionine + 2 Reduced [2Fe-2S] ferredoxin + 8 H+ <=> Enzyme N6-(dihydrolipoyl)lysine + [Fe-S] cluster scaffold protein + 2 Hydrogen sulfide + 4 Fe2+ + 2 L-Methionine + 2 5'-Deoxyadenosine + 2 Oxidized [2Fe-2S] ferredoxin (R12423, EC 2.8.1.8). Catalysed by lipoyl synthase: lipA (EGO55_19685).
(3) From the substrate of step 1: Octanoyl-[acp] <=> [Glycine cleavage system H]-N6-octanoyl-L-lysine. Octanoyl-[acp] + Glycine cleavage system H <=> [Glycine cleavage system H]-N6-octanoyl-L-lysine + Acyl-carrier protein (R12428, EC 2.3.1.181). Catalysed by lipoyl(octanoyl) transferase: lipB.
(4) [Glycine cleavage system H]-N6-octanoyl-L-lysine <=> Dihydrolipoylprotein. [Glycine cleavage system H]-N6-octanoyl-L-lysine + [Fe-S] cluster scaffold protein carrying a [4Fe-4S]2+ cluster + 2 S-Adenosyl-L-methionine + 2 Reduced [2Fe-2S] ferredoxin + 8 H+ <=> Dihydrolipoylprotein + [Fe-S] cluster scaffold protein + 2 Hydrogen sulfide + 4 Fe2+ + 2 L-Methionine + 2 5'-Deoxyadenosine + 2 Oxidized [2Fe-2S] ferredoxin (R12424, EC 2.8.1.8). Catalysed by lipoyl synthase: lipA.

[Reaction sequence 34]
(1) UDP-N-acetyl-alpha-D-glucosamine <=> UDP-N-acetyl-2-amino-2-deoxy-D-glucuronate. UDP-N-acetyl-alpha-D-glucosamine + 2 NAD+ + H2O <=> UDP-N-acetyl-2-amino-2-deoxy-D-glucuronate + 2 NADH + 2 H+ (R00421, EC 1.1.1.136). Catalysed by UDP-N-acetyl-D-glucosamine/UDP-N-acetyl-D-galactosamine dehydrogenase: tviB (EGO55_10655), EGO55_16140.
(2) UDP-N-acetyl-2-amino-2-deoxy-D-glucuronate <=> UDP-N-acetyl-D-galactosaminuronic acid (R08706, EC 5.1.3.45). Catalysed by UDP-N-acetylglucosamine/UDP-N-acetyl-alpha-D-glucosaminouronate 4-epimerase: EGO55_16135.
(3) From the substrate of step 1: UDP-N-acetyl-alpha-D-glucosamine <=> UDP-N-acetyl-D-galactosamine (R00418, EC 5.1.3.7). Catalysed by UDP-N-acetylglucosamine/UDP-N-acetyl-alpha-D-glucosaminouronate 4-epimerase: EGO55_16135.
(4) UDP-N-acetyl-D-galactosamine <=> UDP-N-acetyl-D-galactosaminuronic acid. UDP-N-acetyl-D-galactosamine + 2 NAD+ + H2O <=> UDP-N-acetyl-D-galactosaminuronic acid + 2 NADH + 2 H+ (R06894, EC 1.1.1.-). Catalysed by UDP-N-acetyl-D-glucosamine/UDP-N-acetyl-D-galactosamine dehydrogenase: tviB, EGO55_16140.

[Reaction sequence 35]
(1) 3-Phospho-D-glycerate <=> 3-Phosphonooxypyruvate. 3-Phospho-D-glycerate + NAD+ <=> 3-Phosphonooxypyruvate + NADH + H+ (R01513, EC 1.1.1.95). Catalysed by D-3-phosphoglycerate dehydrogenase / 2-oxoglutarate reductase: EGO55_14760.
(2) 3-Phosphonooxypyruvate <=> O-Phospho-L-serine. O-Phospho-L-serine + 2-Oxoglutarate <=> 3-Phosphonooxypyruvate + L-Glutamate (R04173, EC 2.6.1.52). Catalysed by phosphoserine aminotransferase: EGO55_14755.
(3) O-Phospho-L-serine <=> L-Serine. O-Phospho-L-serine + H2O <=> L-Serine + Orthophosphate (R00582, EC 3.1.3.3). Catalysed by phosphoserine phosphatase: serB (EGO55_17835).

[Reaction sequence 36]
(1) L-Glutamate <=> L-Glutamyl 5-phosphate. ATP + L-Glutamate <=> ADP + L-Glutamyl 5-phosphate (R00239, EC 2.7.2.11). Catalysed by glutamate 5-kinase: EGO55_13330.
(2) L-Glutamyl 5-phosphate <=> L-Glutamate 5-semialdehyde. L-Glutamate 5-semialdehyde + Orthophosphate + NADP+ <=> L-Glutamyl 5-phosphate + NADPH + H+ (R03313, EC 1.2.1.41). Catalysed by glutamate-5-semialdehyde dehydrogenase: EGO55_08385.
(3) L-Glutamate 5-semialdehyde <=> (S)-1-Pyrroline-5-carboxylate. L-Glutamate 5-semialdehyde <=> (S)-1-Pyrroline-5-carboxylate + H2O (R03314). Non-enzymatic.
(4) (S)-1-Pyrroline-5-carboxylate <=> L-Proline. L-Proline + NADP+ <=> (S)-1-Pyrroline-5-carboxylate + NADPH + H+ (R01251, EC 1.5.1.2). Catalysed by pyrroline-5-carboxylate reductase: EGO55_13300.

[Reaction sequence 37]
(1) Propanoyl-CoA <=> (S)-Methylmalonyl-CoA. ATP + Propanoyl-CoA + HCO3- <=> ADP + Orthophosphate + (S)-Methylmalonyl-CoA (R01859, EC 6.4.1.3). Catalysed by propionyl-CoA carboxylase alpha subunit: EGO55_01995; propionyl-CoA carboxylase beta subunit: EGO55_02020; acetyl-CoA/propionyl-CoA/long-chain acyl-CoA carboxylase, biotin carboxylase, biotin carboxyl carrier protein: EGO55_06365.
(2) (S)-Methylmalonyl-CoA <=> (R)-Methylmalonyl-CoA. (R)-Methylmalonyl-CoA <=> (S)-Methylmalonyl-CoA (R02765, EC 5.1.99.1). Catalysed by methylmalonyl-CoA/ethylmalonyl-CoA epimerase: mce (EGO55_02015), EGO55_04835.
(3) (R)-Methylmalonyl-CoA <=> Succinyl-CoA (R00833, EC 5.4.99.2). Catalysed by methylmalonyl-CoA mutase: EGO55_02005; methylmalonyl-CoA mutase, N-terminal domain: EGO55_02290; methylmalonyl-CoA mutase, C-terminal domain: EGO55_02285.

[Reaction sequence 38]
(1) Pyruvate + Thiamin diphosphate => 2-(alpha-Hydroxyethyl)thiamine diphosphate. Pyruvate + Thiamin diphosphate <=> 2-(alpha-Hydroxyethyl)thiamine diphosphate + CO2 (R00014, EC 1.2.4.1, 2.2.1.6). Catalysed by pyruvate dehydrogenase E1 component subunit alpha: pdhA (EGO55_19750); pyruvate dehydrogenase E1 component subunit beta: EGO55_19745; pyruvate dehydrogenase E1 component: EGO55_05630; acetolactate synthase I/II/III large subunit: EGO55_03075, EGO55_03450, EGO55_05365, ilvB; acetolactate synthase I/III small subunit: ilvN.
(2) 2-(alpha-Hydroxyethyl)thiamine diphosphate + Enzyme N6-(lipoyl)lysine <=> [Dihydrolipoyllysine-residue acetyltransferase] S-acetyldihydrolipoyllysine + Thiamin diphosphate (R03270, EC 1.2.4.1). Catalysed by pyruvate dehydrogenase E1 component subunit alpha: pdhA; pyruvate dehydrogenase E1 component subunit beta: EGO55_19745; pyruvate dehydrogenase E1 component: EGO55_05630.
(3) [Dihydrolipoyllysine-residue acetyltransferase] S-acetyldihydrolipoyllysine => Acetyl-CoA + Enzyme N6-(dihydrolipoyl)lysine. Acetyl-CoA + Enzyme N6-(dihydrolipoyl)lysine <=> CoA + [Dihydrolipoyllysine-residue acetyltransferase] S-acetyldihydrolipoyllysine (R02569, EC 2.3.1.12). Catalysed by pyruvate dehydrogenase E2 component (dihydrolipoyllysine-residue acetyltransferase): EGO55_05625, EGO55_06180, EGO55_06620, EGO55_19395.
  Alternative to steps 1-3: Pyruvate <=> Acetyl-CoA. Pyruvate + CoA + NAD+ <=> Acetyl-CoA + CO2 + NADH + H+ (R00209, EC 1.2.1.104). Catalysed by pyruvate dehydrogenase E1 component subunit alpha: pdhA; pyruvate dehydrogenase E1 component subunit beta: EGO55_19745; pyruvate dehydrogenase E1 component: EGO55_05630; dihydrolipoyl dehydrogenase: lpdA; pyruvate dehydrogenase E2 component (dihydrolipoyllysine-residue acetyltransferase): EGO55_05625, EGO55_06180, EGO55_06620, EGO55_19395. Alternatively: 2 Reduced ferredoxin + Acetyl-CoA + CO2 + 2 H+ <=> 2 Oxidized ferredoxin + Pyruvate + CoA (R01196, EC 1.2.7.11). Catalysed by 2-oxoglutarate/2-oxoacid ferredoxin oxidoreductase subunit alpha: EGO55_20435; 2-oxoglutarate/2-oxoacid ferredoxin oxidoreductase subunit beta: EGO55_20430.
(4) Enzyme N6-(dihydrolipoyl)lysine <=> Enzyme N6-(lipoyl)lysine. Reaction R07618 (lpdA), as in step 6 of reaction sequence 3.

[Reaction sequence 39]
(1) Phosphatidate <=> CDP-diacylglycerol. CTP + Phosphatidate <=> Diphosphate + CDP-diacylglycerol (R01799, EC 2.7.7.41). Catalysed by phosphatidate cytidylyltransferase: EGO55_15440.
(2) CDP-diacylglycerol <=> Phosphatidylserine. CDP-diacylglycerol + L-Serine <=> CMP + Phosphatidylserine (R01800, EC 2.7.8.8). Catalysed by CDP-diacylglycerol---serine O-phosphatidyltransferase: EGO55_15405.
(3) Phosphatidylserine <=> Phosphatidylethanolamine. Phosphatidylserine <=> Phosphatidylethanolamine + CO2 (R02055, EC 4.1.1.65). Catalysed by phosphatidylserine decarboxylase: EGO55_15400.

[Reaction sequence 40]
(1) Carbamoyl phosphate + L-Ornithine <=> L-Citrulline. Carbamoyl phosphate + L-Ornithine <=> Orthophosphate + L-Citrulline (R01398, EC 2.1.3.3). Catalysed by ornithine carbamoyltransferase: argF (EGO55_11240).
(2) L-Citrulline + L-Aspartate <=> N-(L-Arginino)succinate. ATP + L-Citrulline + L-Aspartate <=> AMP + Diphosphate + N-(L-Arginino)succinate (R01954, EC 6.3.4.5). Catalysed by argininosuccinate synthase: EGO55_01750.
(3) N-(L-Arginino)succinate <=> L-Arginine + Fumarate. N-(L-Arginino)succinate <=> Fumarate + L-Arginine (R01086, EC 4.3.2.1). Catalysed by argininosuccinate lyase: argH (EGO55_14860).

[Reaction sequence 41]
(1) D-Fructose 6-phosphate <=> D-Mannose 6-phosphate. D-Mannose 6-phosphate <=> D-Fructose 6-phosphate (R00772, EC 5.3.1.8). Catalysed by mannose-6-phosphate isomerase: EGO55_11095.
(2) D-Mannose 6-phosphate <=> D-Mannose 1-phosphate (R01818, EC 5.4.2.8). Catalysed by phosphomannomutase: EGO55_08100.
(3) D-Mannose 1-phosphate <=> GDP-mannose. GTP + D-Mannose 1-phosphate <=> Diphosphate + GDP-mannose (R00885, EC 2.7.7.13). Catalysed by mannose-1-phosphate guanylyltransferase: EGO55_11090.

[Reaction sequence 42]
(1) L-Serine <=> O-Acetyl-L-serine. L-Serine + Acetyl-CoA <=> O-Acetyl-L-serine + CoA (R00586, EC 2.3.1.30). Catalysed by serine O-acetyltransferase: EGO55_10135, EGO55_16510.
(2) O-Acetyl-L-serine + Hydrogen sulfide <=> L-Cysteine. O-Acetyl-L-serine + Hydrogen sulfide <=> L-Cysteine + Acetate (R00897, EC 2.5.1.47). Catalysed by cysteine synthase: EGO55_13195, cysK (EGO55_16600), cysK (EGO55_19205).

[Reaction sequence 43]
(1) L-Glutamate <=> gamma-L-Glutamyl-L-cysteine. ATP + L-Glutamate + L-Cysteine <=> ADP + Orthophosphate + gamma-L-Glutamyl-L-cysteine (R00894, EC 6.3.2.2). Catalysed by glutamate---cysteine ligase: EGO55_15105.
(2) gamma-L-Glutamyl-L-cysteine <=> Glutathione. ATP + gamma-L-Glutamyl-L-cysteine + Glycine <=> ADP + Orthophosphate + Glutathione (R00497, EC 6.3.2.3). Catalysed by glutathione synthase: EGO55_19280.

[Reaction sequence 44]
(1) Acetyl-CoA <=> Acetyl phosphate. Acetyl-CoA + Orthophosphate <=> CoA + Acetyl phosphate (R00230, EC 2.3.1.8). Catalysed by phosphate acetyltransferase: EGO55_17575, EGO55_18525.
(2) Acetyl phosphate <=> Acetate. ATP + Acetate <=> ADP + Acetyl phosphate (R00315, EC 2.7.2.1). Catalysed by acetate kinase: EGO55_17570, EGO55_18520.

[Reaction sequence 45]
(1) (S)-Malate <=> Pyruvate + CO2. (S)-Malate + NADP+ <=> Pyruvate + CO2 + NADPH + H+ (R00216, EC 1.1.1.40). Catalysed by malate dehydrogenase (oxaloacetate-decarboxylating)(NADP+): EGO55_03470, EGO55_11455.
(2) Pyruvate <=> Phosphoenolpyruvate. ATP + Pyruvate + Orthophosphate <=> AMP + Phosphoenolpyruvate + Diphosphate (R00206, EC 2.7.9.1). Catalysed by pyruvate, orthophosphate dikinase: EGO55_19170.

[Reaction sequence 46]
(1) L-Proline <=> (S)-1-Pyrroline-5-carboxylate. L-Proline + Quinone <=> (S)-1-Pyrroline-5-carboxylate + Hydroquinone (R01253, EC 1.5.5.2). Catalysed by RHH-type transcriptional regulator, proline utilization regulon repressor / proline dehydrogenase / delta 1-pyrroline-5-carboxylate dehydrogenase: putA (EGO55_06925).
(2) (S)-1-Pyrroline-5-carboxylate <=> L-Glutamate 5-semialdehyde. L-Glutamate 5-semialdehyde <=> (S)-1-Pyrroline-5-carboxylate + H2O (R03314). Non-enzymatic.
(3) L-Glutamate 5-semialdehyde <=> L-Glutamate. L-Glutamate 5-semialdehyde + NADP+ + H2O <=> L-Glutamate + NADPH + H+ (R13148, EC 1.2.1.88). Catalysed by RHH-type transcriptional regulator, proline utilization regulon repressor / proline dehydrogenase / delta 1-pyrroline-5-carboxylate dehydrogenase: putA.

[Reaction sequence 47]
(1) UDP-glucose <=> UDP-glucuronate. UDP-glucose + H2O + 2 NAD+ <=> UDP-glucuronate + 2 NADH + 2 H+ (R00286, EC 1.1.1.22). Catalysed by UDPglucose 6-dehydrogenase: EGO55_19405.
(2) UDP-glucuronate <=> UDP-D-galacturonate (R01385, EC 5.1.3.6). Catalysed by UDP-glucuronate 4-epimerase: EGO55_10085, EGO55_10650.

[Reaction sequence 48]
(1) UDP-N-acetyl-alpha-D-glucosamine <=> UDP-N-acetyl-D-mannosamine (R00420, EC 5.1.3.14). Catalysed by UDP-N-acetylglucosamine 2-epimerase (non-hydrolysing): EGO55_08340.
(2) UDP-N-acetyl-D-mannosamine <=> UDP-N-acetyl-D-mannosaminouronate. UDP-N-acetyl-D-mannosamine + 2 NAD+ + H2O <=> UDP-N-acetyl-D-mannosaminouronate + 2 NADH + 2 H+ (R03317, EC 1.1.1.336). Catalysed by UDP-N-acetyl-D-mannosaminuronic acid dehydrogenase: EGO55_08335.

[Reaction sequence 49 (genes listed for only part of it)]
(1) Acetyl-CoA <=> Pyruvate. Reaction R01196 (EGO55_20435, EGO55_20430), as in the alternative to steps 1-3 of reaction sequence 38.
(2) Pyruvate <=> Phosphoenolpyruvate. ATP + Pyruvate + H2O <=> AMP + Phosphoenolpyruvate + Orthophosphate (R00199, EC 2.7.9.2). Catalysed by pyruvate, water dikinase: EGO55_17195. Alternatively: Reaction R00206 (EGO55_19170), as in step 2 of reaction sequence 45.
(3) Phosphoenolpyruvate <=> Oxaloacetate. Orthophosphate + Oxaloacetate <=> H2O + Phosphoenolpyruvate + CO2 (R00345, EC 4.1.1.31). Catalysed by phosphoenolpyruvate carboxylase: EGO55_12560.
(4) Oxaloacetate <=> (S)-Malate. Reaction R00342 (mdh), as in step 10 of reaction sequence 3.
(5) (S)-Malate <=> Fumarate. Reaction R01082 (EGO55_08665, fumC), as in step 9 of reaction sequence 3.
(6) Fumarate <=> Succinate. Reaction R02164 (EGO55_00105, EGO55_20210, sdhC, sdhD), as in step 8 of reaction sequence 3.
(7) Succinate <=> Succinyl-CoA. Reaction R00405 (sucD, EGO55_08240), as in step 7 of reaction sequence 3.
(8) Succinyl-CoA <=> 2-Oxoglutarate. Reaction R01197 (EGO55_20435, EGO55_20430), as in the alternative to steps 4-5 of reaction sequence 3.
(9) 2-Oxoglutarate <=> Isocitrate. Reaction R00267 (EGO55_01635), as in step 3 of reaction sequence 3.
(10) Isocitrate <=> cis-Aconitate. Reaction R01900 (acnA), as in step 2 of reaction sequence 3.
(11) cis-Aconitate <=> Citrate. Reaction R01325 (acnA), as in step 2 of reaction sequence 3.
(12) Citrate <=> (3S)-Citryl-CoA. Reaction R01322. No gene is listed for this step.
(13) (3S)-Citryl-CoA <=> Oxaloacetate + Acetyl-CoA. Reaction R00354. No gene is listed for this step.

[Reaction sequence 50 (genes listed for only part of it)]
(1) CO2 + D-Ribulose 1,5-bisphosphate <=> 3-Phospho-D-glycerate. Reaction R00024. No gene is listed for this step.
(2) 3-Phospho-D-glycerate <=> 3-Phospho-D-glyceroyl phosphate. Reaction R01512 (pgk), as in step 7 of reaction sequence 8.
(3) 3-Phospho-D-glyceroyl phosphate <=> D-Glyceraldehyde 3-phosphate. Reaction R01061 (gap), as in step 6 of reaction sequence 8.
(4) D-Glyceraldehyde 3-phosphate <=> Glycerone phosphate. Reaction R01015 (EGO55_19955), as in step 5 of reaction sequence 8.
(5) D-Glyceraldehyde 3-phosphate + Glycerone phosphate <=> D-Fructose 1,6-bisphosphate. Reaction R01068 (EGO55_16725), as in step 4 of reaction sequence 8.
(6) D-Fructose 1,6-bisphosphate <=> D-Fructose 6-phosphate. Reaction R00762 (glpX), as in step 8 of reaction sequence 11.
(7) D-Fructose 6-phosphate + D-Glyceraldehyde 3-phosphate <=> D-Erythrose 4-phosphate + D-Xylulose 5-phosphate. Reaction R01067 (tkt), as in step 1 of reaction sequence 24.
(8) D-Erythrose 4-phosphate + Glycerone phosphate <=> Sedoheptulose 1,7-bisphosphate. Sedoheptulose 1,7-bisphosphate <=> Glycerone phosphate + D-Erythrose 4-phosphate (R01829, EC 4.1.2.13). Catalysed by fructose-bisphosphate aldolase, class I: EGO55_16725.
(9) From the product of step 7: D-Erythrose 4-phosphate + D-Fructose 6-phosphate <=> Sedoheptulose 7-phosphate + D-Glyceraldehyde 3-phosphate. Reaction R08575 (fsa), as in step 2 of reaction sequence 24.
(10) From the product of step 8: Sedoheptulose 1,7-bisphosphate <=> Sedoheptulose 7-phosphate. Sedoheptulose 1,7-bisphosphate + H2O <=> Sedoheptulose 7-phosphate + Orthophosphate (R01845, EC 3.1.3.11, 3.1.3.37). Catalysed by fructose-1,6-bisphosphatase II / sedoheptulose-1,7-bisphosphatase: glpX.
(11) Sedoheptulose 7-phosphate + D-Glyceraldehyde 3-phosphate <=> D-Ribose 5-phosphate + D-Xylulose 5-phosphate. Reaction R01641 (tkt), as in step 3 of reaction sequence 24.
(12) D-Ribose 5-phosphate <=> D-Ribulose 5-phosphate. Reaction R01056 (rpiB), as in step 5 of reaction sequence 24.
(13) From the product of step 11: D-Xylulose 5-phosphate <=> D-Ribulose 5-phosphate. Reaction R01529 (EGO55_09330), as in step 4 of reaction sequence 24.
(14) D-Ribulose 5-phosphate <=> D-Ribulose 1,5-bisphosphate. Reaction R01523. No gene is listed for this step.

[Reaction sequence 51 (genes listed for only part of it)]
(1) Uroporphyrinogen III <=> Precorrin 2. Reaction R03194 (EGO55_14875, cobA), as in step 1 of reaction sequence 6.
(2) Precorrin 2 <=> Sirohydrochlorin. Precorrin 2 + NAD+ <=> Sirohydrochlorin + NADH + H+ (R03947, EC 1.3.1.76). Catalysed by uroporphyrin-III C-methyltransferase / precorrin-2 dehydrogenase / sirohydrochlorin ferrochelatase: EGO55_14875.
(3) Sirohydrochlorin <=> Cobalt-sirohydrochlorin. Reaction R05807. No gene is listed for this step.
(4) Cobalt-sirohydrochlorin <=> Cobalt-factor III. Cobalt-sirohydrochlorin + S-Adenosyl-L-methionine <=> Cobalt-factor III + S-Adenosyl-L-homocysteine (R05808, EC 2.1.1.151). Catalysed by precorrin-2/cobalt-factor-2 C20-methyltransferase: cobI.
(5) Cobalt-factor III <=> Cobalt-precorrin 4. S-Adenosyl-L-methionine + Cobalt-factor III + Reduced acceptor <=> S-Adenosyl-L-homocysteine + Cobalt-precorrin 4 + Acceptor (R11580, EC 2.1.1.272). Catalysed by precorrin-3B C17-methyltransferase / cobalt-factor III methyltransferase: cobJ.
(6) Cobalt-precorrin 4 <=> Cobalt-precorrin 5A. Cobalt-precorrin 4 + S-Adenosyl-L-methionine <=> Cobalt-precorrin 5A + S-Adenosyl-L-homocysteine (R05810, EC 2.1.1.271). Catalysed by precorrin-4/cobalt-precorrin-4 C11-methyltransferase: cobM.
(7) Cobalt-precorrin 5A <=> Cobalt-precorrin 5B. Cobalt-precorrin 5A + H2O <=> Cobalt-precorrin 5B + Acetaldehyde (R07772, EC 3.7.1.12). Catalysed by cobalt-precorrin 5A hydrolase: EGO55_18830.
(8) Cobalt-precorrin 5B <=> Cobalt-precorrin 6. Reaction R07773. No gene is listed for this step.
(9) Cobalt-precorrin 6 <=> Cobalt-dihydro-precorrin 6. Cobalt-precorrin 6 + NADH + H+ <=> Cobalt-dihydro-precorrin 6 + NAD+ (R05812, EC 1.3.1.106). Catalysed by precorrin-6A/cobalt-precorrin-6A reductase: EGO55_18820.
(10) Cobalt-dihydro-precorrin 6 <=> Cobalt-precorrin 7. Cobalt-dihydro-precorrin 6 + S-Adenosyl-L-methionine <=> Cobalt-precorrin 7 + S-Adenosyl-L-homocysteine + CO2 (R07774, EC 2.1.1.196). Catalysed by precorrin-6B C5,15-methyltransferase / cobalt-precorrin-6B C5,C15-methyltransferase: EGO55_18825.
(11) Cobalt-precorrin 7 <=> Cobalt-precorrin 8. Cobalt-precorrin 7 + S-Adenosyl-L-methionine <=> Cobalt-precorrin 8 + S-Adenosyl-L-homocysteine (R07775, EC 2.1.1.289). Catalysed by precorrin-6B C5,15-methyltransferase / cobalt-precorrin-6B C5,C15-methyltransferase: EGO55_18825.
(12) Cobalt-precorrin 8 <=> Cobyrinate (R05814, EC 5.4.99.60). Catalysed by precorrin-8X/cobalt-precorrin-8 methylmutase: EGO55_18805.
(13) Cobyrinate <=> Cob(II)yrinate a,c diamide. Cobyrinate + 2 L-Glutamine + 2 ATP + 2 H2O <=> Cob(II)yrinate a,c diamide + 2 L-Glutamate + 2 ADP + 2 Orthophosphate (R05815, EC 6.3.5.11). Catalysed by cobyrinic acid a,c-diamide synthase: EGO55_18840.

[Reaction sequence 52]
(1) GTP <=> Formamidopyrimidine nucleoside triphosphate. GTP + H2O <=> Formamidopyrimidine nucleoside triphosphate (R00428, EC 3.5.4.16). Catalysed by GTP cyclohydrolase IA: folE (EGO55_01915).
(2) Formamidopyrimidine nucleoside triphosphate <=> 2,5-Diaminopyrimidine nucleoside triphosphate. Formamidopyrimidine nucleoside triphosphate + H2O <=> 2,5-Diaminopyrimidine nucleoside triphosphate + Formate (R05046, EC 3.5.4.16). Catalysed by GTP cyclohydrolase IA: folE.

Name of this pathway: Metabolic pathways - Caenibius tardaugens
KEGG pathway ntd01100
